One subsystem of C_beijerinckii_13821 (DriesClose/Validation-PaRMMoSaHN), a genome-scale metabolic model of an organism or community that the file does not name: 5 reactions and 7 genes.

- H2O + N-Acetyl-D-glucosamine 6-phosphate => Acetate + D-Glucosamine phosphate in the cytosol. N-Acetyl-D-glucosamine-6-phosphate amidohydrolase (EC 3.5.1.25, 3.5.1.80), encoded by EGBHEG_08640.
- H2O + N-Acetyl-D-galactosamine 6-phosphate <=> Acetate + D-Galactosamine 6-phosphate in the cytosol. N-Acetyl-D-galactosamine 6-phosphate amidohydrolase (EC 3.5.1.25, 3.5.1.80), encoded by EGBHEG_08640.
- H2O + D-Galactosamine 6-phosphate => H+ + NH3 + D-Tagatose 6-phosphate in the cytosol. rxn11877 (EC 5.3.1.-), encoded by EGBHEG_08640.
- ATP + D-Tagatose 6-phosphate => H+ + ADP + D-Tagatose 1,6-biphosphate in the cytosol. ATP:D-tagatose-6-phosphate 1-phosphotransferase (EC 2.7.1.11), encoded by EGBHEG_00460 or EGBHEG_06845 or EGBHEG_18480.
- D-Tagatose 1,6-biphosphate <=> Glycerone-phosphate + Glyceraldehyde3-phosphate in the cytosol. D-tagatose 1,6-bisphosphate D-glyceraldehyde-3-phosphate-lyase (glycerone-phosphate-forming) (EC 4.1.2.40), encoded by EGBHEG_00765 or EGBHEG_04745 or EGBHEG_04750.

Subsystem: D-galactosamine and N-acetyl-D-galactosamine degradation